Aminosugar metabolism in Escherichia coli DEC5C
Subsystem of AGORA2 Escherichia coli DEC5C, a genome-scale metabolic model of Escherichia coli DEC5C, version 2.01. It holds 16 reactions and 26 genes.

- N-acetylneuraminate → N-acetyl-D-mannosamine + Pyruvate in the cytosol. N-Acetylneuraminate lyase (EC 4.1.3.3), encoded by (BC01_RS20165 or WP_000224714.1) or (WP_000224714.1 or BC01_RS20165).
- N-acetyl-D-mannosamine + ATP → N-acetyl-D-mannosamine 6-phosphate(2-) + ADP + proton in the cytosol. N-Acetyl-D-Mannosamine Kinase (EC 2.7.1.60), encoded by WP_000208996.1 or BC01_RS20150.
- N-acetyl-D-mannosamine 6-phosphate(2-) ⇌ N-acetyl-D-glucosamine 6-phosphate(2-) in the cytosol. N-acetylmannosamine 6-phosphate epimerase (EC 5.1.3.9), encoded by BC01_RS20155 or WP_001301938.1.
- N-acetyl-D-glucosamine 6-phosphate(2-) ⇌ N-Acetyl-D-glucosamine 1-phosphate in the cytosol. Phosphoacetylglucosamine Mutase (EC 5.4.2.3), encoded by BC01_RS26945 or WP_000816471.1.
- N-Acetyl-D-glucosamine 1-phosphate + proton + UTP → Diphosphate + UDP-N-acetyl-alpha-D-glucosamine(2-) in the cytosol. UDP-N-Acetylglucosamine Diphosphorylase (EC 2.7.7.23), encoded by 868157.3.4610_5_4.peg.
- UDP-N-acetyl-alpha-D-glucosamine(2-) ⇌ UDP-N-acetyl-D-mannosamine in the cytosol. UDP-N-acetylglucosamine 2-epimerase (EC 5.1.3.14), encoded by BC01_RS23625.
- Water + UDP-N-acetyl-alpha-D-glucosamine(2-) ⇌ N-acetyl-D-mannosamine + proton + UDP in the cytosol. UDP-N-acetyl-D-glucosamine 2-epimerase (Hydrolysis) (EC 3.2.1.183, 5.1.3.14, 5.1.3.7), encoded by BC01_RS23625.
- UDP-N-acetyl-alpha-D-glucosamine(2-) ⇌ UDP-N-acetyl-D-galactosamine(2-) in the cytosol. UDP-N-Acetylglucosamine 4-Epimerase (EC 5.1.3.7), encoded by BC01_RS05415 or (BC01_RS05415 or WP_001265443.1 or BC01_RS13220).
- (R)-3-Hydroxytetradecanoyl-[acyl-carrier protein] + UDP-N-acetyl-alpha-D-glucosamine(2-) ⇌ acyl carrier protein + UDP-3-O-(3-hydroxytetradecanoyl)-N-acetylglucosamine in the cytosol. UDP-N-acetylglucosamine acyltransferase (EC 2.3.1.129), encoded by WP_000565966.1 or BC01_RS01370.
- Phosphoenolpyruvate + UDP-N-acetyl-alpha-D-glucosamine(2-) ⇌ hydrogenphosphate + UDP-N-acetyl-3-O-(1-carboxyvinyl)-D-glucosamine in the cytosol. UDP-N-acetylglucosamine 1-carboxyvinyltransferase (EC 2.5.1.7), encoded by WP_000357265.1 or BC01_RS20015.
- N-acetyl-D-glucosamine 6-phosphate(2-) + Water → Acetate + D-Glucosamine 6-phosphate in the cytosol. N-Acetylglucosamine-6-Phosphate Deacetylase (EC 3.5.1.25), encoded by WP_001301829.1 or BC01_RS04955 or WP_000271153.1.
- D-Glucosamine 6-phosphate + Water → D-Fructose 6-phosphate + Ammonium in the cytosol. Glucosamine-6-Phosphate Deaminase (EC 3.5.99.6), encoded by WP_001237072.1 or BC01_RS04960.
- D-Fructose 6-phosphate + L-glutamine → D-Glucosamine 6-phosphate + L-glutamate in the cytosol. Glutamine-Fructose-6-Phosphate Transaminase (EC 2.6.1.16), encoded by 868157.3.4609.peg.
- N,N-diacetylchitobiose + Water ⇌ 2 N-acetyl-D-glucosamine in the cytosol. Hexosaminidase (EC 3.2.1.52), encoded by WP_000529291.1.
- UDP-glucosamine ⇌ UDP-galactosamine in the cytosol. UDPglucosamine 4-epimerase, encoded by BC01_RS13220 or WP_001265443.1 or BC01_RS05415.
- ATP + D-Glucosamine → ADP + D-Glucosamine 6-phosphate + proton in the cytosol. Hexokinase (D-Glucosamine:ATP) (EC 2.7.1.1, 2.7.1.8), encoded by WP_001208146.1 or BC01_RS14055.